AGORA2 Escherichia coli KTE182: Flavonoid, isoflavonoid, and polyphenol metabolism
Organism: Escherichia coli KTE182
23 reactions and 22 genes.

1. S-Adenosyl-L-methionine:zymosterol C-methyltransferase
   S-Adenosyl-L-methionine + zymosterol <-> S-Adenosyl-L-homocysteine + Fecosterol + H+  (cytosol)
   Genes: WP_000816232.1 or A13A_RS05315

2. S-Adenosyl-L-methionine: Cycloartenol Methyltransferase
   S-Adenosyl-L-methionine + Cycloartenol <-> 24-Methylenecycloartanol + S-Adenosyl-L-homocysteine + H+  (cytosol)
   Genes: A13A_RS05315 or WP_000816232.1

3. S-Adenosyl-L-methionine:cytochrome-c-L-lysine N6-methyltransferase
   Protein N6,N6-dimethyl-L-lysine + S-Adenosyl-L-methionine <-> Protein N6,N6,N6-trimethyl-L-lysine + S-Adenosyl-L-homocysteine  (cytosol)
   Genes: A13A_RS08385

4. S-Adenosyl-L-methionine:calmodulin-L-lysine N6-methyltransferase
   S-Adenosyl-L-methionine + Calmodulin L-lysine <-> S-Adenosyl-L-homocysteine + Calmodulin N6-methyl-L-lysine + H+  (cytosol)
   Genes: A13A_RS08385

5. S-adenosyl-L-methionine:16-methoxy-2,3-dihydro-3-hydroxytabersonine N-methyltransferase
   16-Methoxy-2,3-dihydro-3-hydroxytabersonine + S-Adenosyl-L-methionine <-> S-Adenosyl-L-homocysteine + Deacetoxyvindoline + H+  (cytosol)
   Genes: A13A_RS20470 or WP_000805462.1

6. S-Adenosyl-L-methionine:5,7,4-trihydroxyflavone 4-O-methyltransferase
   S-Adenosyl-L-methionine + Apigenin <-> Acacetin + S-Adenosyl-L-homocysteine + H+  (cytosol)
   Genes: A13A_RS12070 or WP_000098896.1

7. hydroxycinnamoyl-CoA:anthocyanidin 3,5-diglucoside 5-O-glucoside-6-O-hydroxycinnamoyltransferase
   Caffeoyl-CoA + Pelargonidin 3,5-di-beta-D-glucoside <-> CoA + H+ + Pelargonidin 3-glucoside 5-caffeoylglucoside  (cytosol)
   Genes: A13A_RS00140

8. hydroxycinnamoyl-CoA:anthocyanidin 3,5-diglucoside 5-O-glucoside-6-O-hydroxycinnamoyltransferase
   Caffeoyl-CoA + Delphinidin 3,5-diglucoside <-> CoA + Delphinidin 3-glucoside 5-caffoyl-glucoside + H+  (cytosol)
   Genes: A13A_RS00140

9. hydroxycinnamoyl-CoA:anthocyanidin 3,5-diglucoside 5-O-glucoside-6-O-hydroxycinnamoyltransferase
   4-coumaroyl-CoA(4-) + Pelargonidin 3,5-di-beta-D-glucoside <-> Pelargonidin 3-O-beta-D-glucoside 5-O-(6-coumaroyl-beta-D-glucoside) + CoA  (cytosol)
   Genes: A13A_RS00140

10. hydroxycinnamoyl-CoA:anthocyanidin 3,5-diglucoside 5-O-glucoside-6-O-hydroxycinnamoyltransferase
   4-coumaroyl-CoA(4-) + Delphinidin 3,5-diglucoside <-> Delphinidin 3-O-beta-D-glucoside 5-O-(6-coumaroyl-beta-D-glucoside) + CoA  (cytosol)
   Genes: A13A_RS00140

11. hydroxycinnamoyl-CoA:anthocyanidin 3,5-diglucoside 5-O-glucoside-6-O-hydroxycinnamoyltransferase
   Caffeoyl-CoA + Cyanin <-> Cyanidin 3-glucoside 5-caffeoylglucoside + CoA + H+  (cytosol)
   Genes: A13A_RS00140

12. hydroxycinnamoyl-CoA:anthocyanidin 3,5-diglucoside 5-O-glucoside-6-O-hydroxycinnamoyltransferase
   4-coumaroyl-CoA(4-) + Cyanin <-> Cyanidin 3-O-beta-D-glucoside 5-O-(6-coumaroyl-beta-D-glucoside) + CoA  (cytosol)
   Genes: A13A_RS00140

13. Kievitone-hydrate hydro-lyase
   Kievitone hydrate <-> H2O + Kievitone  (cytosol)
   Genes: A13A_RS13470

14. 4-Methylumbelliferyl-acetate acylhydrolase
   4-Methylumbelliferyl acetate + H2O <-> Acetate + H+ + Hymecromone  (cytosol)
   Genes: WP_000801820.1 or A13A_RS17650

15. Malonyl-CoA:anthranilate N-malonyltransferase
   anthranilate + Malonyl-CoA <-> CoA + N-Malonylanthranilate  (cytosol)
   Genes: WP_001186656.1 or A13A_RS20315

16. (R)-mandelate:NAD+ 2-oxidoreductase
   NAD+ + (R)-Mandelate <-> Benzoylformate + H+ + NADH  (cytosol)
   Genes: A13A_RS01695 or WP_001289157.1 or WP_000799949.1

17. quercetin:oxygen 2,3-oxidoreductase (decyclizing)
   O2 + Quercetin <-> 2-Protocatechoylphloroglucinolcarboxylate + carbon monoxide  (cytosol)
   Genes: WP_000639816.1

18. (R)-(+)-Citronellal:NAD+ Oxidoreductase
   H2O + NAD+ + (R)-(+)-Citronellal <-> Citronellate + 2 H+ + NADH  (cytosol)
   Genes: WP_000799949.1 or WP_001289157.1 or A13A_RS01695

19. (S)-(-)-Citronellal:NAD+ Oxidoreductase
   H2O + NAD+ + (S)-3,7-Dimethyloct-6-enal <-> Citronellate + 2 H+ + NADH  (cytosol)
   Genes: WP_000799949.1 or WP_001289157.1 or A13A_RS01695

20. thiomorpholine-3-carboxylate:NADP+ 5,6-oxidoreductase
   NADP+ + Thiomorpholine 3-carboxylate <-> 3,4-Dehydrothiomorpholine-3-carboxylate + H+ + NADPH  (cytosol)
   Genes: A13A_RS15605 or WP_001179442.1 or WP_001239389.1

21. thiomorpholine-3-carboxylate:NAD+ 5,6-oxidoreductase
   NAD+ + Thiomorpholine 3-carboxylate <-> 3,4-Dehydrothiomorpholine-3-carboxylate + H+ + NADH  (cytosol)
   Genes: WP_001239389.1 or WP_001179442.1 or A13A_RS15605

22. violaxanthin-neoxanthin isomerase (epoxide-opening)
   Violaxanthin <-> Neoxanthin  (cytosol)
   Genes: A13A_RS21165 or A13A_RS16500

23. violaxanthin-neoxanthin isomerase (epoxide-opening)
   9-cis-Neoxanthin <-> 9-cis-Violaxanthin  (cytosol)
   Genes: A13A_RS21165 or A13A_RS16500

Genes: WP_000816232.1, A13A_RS05315, A13A_RS08385, A13A_RS00140, A13A_RS13470, WP_000801820.1, A13A_RS17650, WP_001186656.1, A13A_RS20315, A13A_RS20470, WP_000805462.1, A13A_RS01695, WP_001289157.1, WP_000799949.1, WP_000639816.1, A13A_RS12070, WP_000098896.1, A13A_RS15605, WP_001179442.1, WP_001239389.1, A13A_RS21165, A13A_RS16500